# Lysosome - Stenotrophomonas maltophilia R551-3
KEGG pathway smt04142
Organism: Stenotrophomonas maltophilia R551-3 (Prokaryotes > Bacteria > other Gammaproteobacteria > Stenotrophomonas)
The steps and any description are KEGG's general ones. This genome's genes are matched to them by orthology.
Class: Cellular Processes > Transport and catabolism

[Genes]
* Smal_3427: Beta-N-acetylhexosaminidase [K12373; EC 3.2.1.52]
* Smal_1779: glycoside hydrolase family 2 sugar binding [K01192; EC 3.2.1.25]
* Smal_1767: N(4)-(beta-N-acetylglucosaminyl)-L-asparaginase [K01444; EC 3.5.1.26]
